One subsystem of model_Cauris2020 (icakin/Candidas), a genome-scale metabolic model of an organism or community that the file does not name: 122 reactions and 112 genes.

reaction | equation | compartment | EC | gene rule | PMID
2-Phospho-D-glycerate <=> Phosphoenolpyruvate + H2O | C00631_2-Phospho-D-glycerate <=> C00074_Phosphoenolpyruvate + C00001 | cytoplasmic | 4.2.1.11 | XP_025335431.1 | -
O-Phospho-L-homoserine + H2O => L-Threonine + Orthophosphate | C01102_O-Phospho-L-homoserine + C00001 => C00188_L-Threonine + C00009_Orthophosphate | cytoplasmic | 4.2.3.1 | XP_025335870.1 | -
Phosphoenolpyruvate + Shikimate 3-phosphate <=> Orthophosphate + 5-O-(1-Carboxyvinyl)-3-phosphoshikimate | C00074_Phosphoenolpyruvate + C03175_Shikimate 3-phosphate <=> C00009_Orthophosphate + C01269_5-O-(1-Carboxyvinyl)-3-phosphoshikimate | cytoplasmic | 2.5.1.19 | XP_025336072.1 | -
D-Glyceraldehyde 3-phosphate + Orthophosphate + NAD+ <=> 3-Phospho-D-glyceroyl phosphate + NADH + H+ | C00118_D-Glyceraldehyde 3-phosphate + C00003_NAD+ + C00009_Orthophosphate <=> C00004_NADH + C00080_H+ + C00236_3-Phospho-D-glyceroyl phosphate | cytoplasmic | 1.2.1.59, 1.2.1.12 | XP_025336410.1 or XP_025339099.1 | -
2-Oxobutanoate + CO2 + NADH + H+ <=> D-erythro-3-Methylmalate + NAD+ | C00004_NADH + C00080_H+ + C00109_2-Oxobutanoate + C00011 <=> C00003_NAD+ + C06032_D-erythro-3-Methylmalate | cytoplasmic | 1.1.1.85 | XP_025335475.1 | -
N6-(L-1,3-Dicarboxypropyl)-L-lysine + NAD+ + H2O <=> L-Lysine + 2-Oxoglutarate + NADH + H+ | C00003_NAD+ + C00449_N6-(L-1,3-Dicarboxypropyl)-L-lysine + C00001 <=> C00026_2-Oxoglutarate + C00004_NADH + C00080_H+ + C00047_L-Lysine | cytoplasmic | 1.5.1.7 | XP_025339008.1 | -
3-Phospho-D-glycerate + NAD+ <=> 3-Phosphonooxypyruvate + NADH + H+ | C00003_NAD+ + C00197_3-Phospho-D-glycerate <=> C03232_3-Phosphonooxypyruvate + C00004_NADH + C00080_H+ | cytoplasmic | 1.1.1.95 | XP_025336801.1 | -
(2R,3S)-3-Isopropylmalate + NAD+ <=> 4-Methyl-2-oxopentanoate + CO2 + NADH + H+ | C04411_(2R,3S)-3-Isopropylmalate + C00003_NAD+ <=> C00233_4-Methyl-2-oxopentanoate + C00004_NADH + C00080_H+ + C00011 | cytoplasmic | 1.1.1.85 | XP_025335475.1 | -
L-Proline + NAD+ <=> (S)-1-Pyrroline-5-carboxylate + NADH + H+ | C00148_L-Proline + C00003_NAD+ <=> C00004_NADH + C00080_H+ + C03912_(S)-1-Pyrroline-5-carboxylate | cytoplasmic | 1.5.1.2 | XP_025334601.1 | -
Homoisocitrate + NAD+ <=> 2-Oxoadipate + CO2 + NADH + H+ | C05662_Homoisocitrate + C00003_NAD+ <=> C00004_NADH + C00322_2-Oxoadipate + C00080_H+ + C00011 | cytoplasmic | 1.1.1.87, 1.1.1.286 | XP_025337728.1 | -
L-Histidinol + 2 NAD+ + H2O <=> L-Histidine + 2 NADH + 2 H+ | C00860_L-Histidinol + 2 C00003_NAD+ + C00001 <=> 2 C00004_NADH + 2 C00080_H+ + C00135_L-Histidine | cytoplasmic | 1.1.1.23 | XP_025334566.1 | -
Shikimate + NADP+ <=> 3-Dehydroshikimate + NADPH + H+ | C00493_Shikimate + C00006_NADP+ <=> C00005_NADPH + C00080_H+ + C02637_3-Dehydroshikimate | cytoplasmic | 1.1.1.25, 1.1.1.282 | XP_025336072.1 | -
L-Glutamate 5-semialdehyde + Orthophosphate + NADP+ => L-Glutamyl 5-phosphate + NADPH + H+ | C00005_NADPH + C00080_H+ + C03287_L-Glutamyl 5-phosphate => C01165_L-Glutamate 5-semialdehyde + C00009_Orthophosphate + C00006_NADP+ | cytoplasmic | 1.2.1.41 | XP_025335813.1 | -
L-Homoserine + NADP+ <=> L-Aspartate 4-semialdehyde + NADPH + H+ | C00263_L-Homoserine + C00006_NADP+ <=> C00005_NADPH + C00441_L-Aspartate 4-semialdehyde + C00080_H+ | cytoplasmic | 1.1.1.3 | XP_025338347.1 or XP_025338697.1 or XP_025339066.1 or XP_025339087.1 | -
2 L-Glutamate + NADP+ <=> L-Glutamine + 2-Oxoglutarate + NADPH + H+ | 2 C00025_L-Glutamate + C00006_NADP+ <=> C00005_NADPH + C00026_2-Oxoglutarate + C00064_L-Glutamine + C00080_H+ | cytoplasmic | 1.4.1.13 | XP_025335158.1 | -
N6-(L-1,3-Dicarboxypropyl)-L-lysine + NADP+ + H2O <=> L-Glutamate + L-2-Aminoadipate 6-semialdehyde + NADPH + H+ | C00006_NADP+ + C00449_N6-(L-1,3-Dicarboxypropyl)-L-lysine + C00001 <=> C04076_L-2-Aminoadipate 6-semialdehyde + C00005_NADPH + C00080_H+ + C00025_L-Glutamate | cytoplasmic | 1.5.1.10 | XP_025337457.1 | -
NADPH + H+ + 4-Phospho-L-aspartate => Orthophosphate + NADP+ + L-Aspartate 4-semialdehyde | C00005_NADPH + C00080_H+ + C03082_4-Phospho-L-aspartate => C00441_L-Aspartate 4-semialdehyde + C00009_Orthophosphate + C00006_NADP+ | cytoplasmic | 1.2.1.11 | XP_025334725.1 | -
Isocitrate + NADP+ <=> 2-Oxoglutarate + CO2 + NADPH + H+ | C00006_NADP+ + C00311_Isocitrate <=> C00005_NADPH + C00026_2-Oxoglutarate + C00080_H+ + C00011 | cytoplasmic | 1.1.1.42 | XP_025335034.1 or XP_025338902.1 | -
NADPH + N-Acetyl-L-glutamate 5-phosphate + H+ => Orthophosphate + NADP+ + N-Acetyl-L-glutamate 5-semialdehyde | C00005_NADPH + C04133_N-Acetyl-L-glutamate 5-phosphate + C00080_H+ => C00009_Orthophosphate + C00006_NADP+ + C01250_N-Acetyl-L-glutamate 5-semialdehyde | cytoplasmic | 1.2.1.38 | XP_025337400.1 | -
N-Acetylornithine + 2-Oxoglutarate <=> N-Acetyl-L-glutamate 5-semialdehyde + L-Glutamate | C00437_N-Acetylornithine + C00026_2-Oxoglutarate <=> C00025_L-Glutamate + C01250_N-Acetyl-L-glutamate 5-semialdehyde | cytoplasmic | 2.6.1.11 | XP_025337045.1 | -
ATP + L-Glutamate => ADP + L-Glutamyl 5-phosphate | C00002_ATP + C00025_L-Glutamate => C00008_ADP + C03287_L-Glutamyl 5-phosphate | cytoplasmic | 2.7.2.11 | XP_025334515.1 | -
ATP + 3-Phospho-D-glycerate <=> ADP + 3-Phospho-D-glyceroyl phosphate | C00002_ATP + C00197_3-Phospho-D-glycerate <=> C00008_ADP + C00236_3-Phospho-D-glyceroyl phosphate | cytoplasmic | 2.7.2.3 | XP_025338354.1 | -
ATP + L-Homoserine <=> ADP + O-Phospho-L-homoserine | C00263_L-Homoserine + C00002_ATP <=> C01102_O-Phospho-L-homoserine + C00008_ADP | cytoplasmic | 2.7.1.39 | XP_025336624.1 | -
ADP + Phosphoenolpyruvate => ATP + Pyruvate | C00008_ADP + C00074_Phosphoenolpyruvate => C00002_ATP + C00022_Pyruvate | cytoplasmic | 2.7.1.40 | XP_025334713.1 | -
ATP + H2O + L-Methionine => Orthophosphate + Diphosphate + S-Adenosyl-L-methionine | C00002_ATP + C00001 + C00073_L-Methionine => C00009_Orthophosphate + C00019_S-Adenosyl-L-methionine + C00013_Diphosphate | cytoplasmic | 2.5.1.6 | XP_025336645.1 | -
ATP + beta-D-Fructose 6-phosphate => ADP + beta-D-Fructose 1,6-bisphosphate | C00002_ATP + C05345_beta-D-Fructose 6-phosphate => C05378_beta-D-Fructose 1,6-bisphosphate + C00008_ADP | cytoplasmic | 2.7.1.11 | XP_025336737.1 or XP_025339426.1 | -
ATP + N-Acetyl-L-glutamate <=> ADP + N-Acetyl-L-glutamate 5-phosphate | C00002_ATP + C00624_N-Acetyl-L-glutamate <=> C00008_ADP + C04133_N-Acetyl-L-glutamate 5-phosphate | cytoplasmic | 2.7.2.8 | XP_025337400.1 | -
beta-D-Fructose 1,6-bisphosphate <=> Glycerone phosphate + D-Glyceraldehyde 3-phosphate | C05378_beta-D-Fructose 1,6-bisphosphate <=> C00111_Glycerone phosphate + C00118_D-Glyceraldehyde 3-phosphate | cytoplasmic | 4.1.2.13 | XP_025337072.1 | -
D-Glyceraldehyde 3-phosphate <=> Glycerone phosphate | C00118_D-Glyceraldehyde 3-phosphate <=> C00111_Glycerone phosphate | cytoplasmic | 2.4.1.205 | XP_025338368.1 | -
Sedoheptulose 7-phosphate + D-Glyceraldehyde 3-phosphate <=> D-Ribose 5-phosphate + D-Xylulose 5-phosphate | C05382_Sedoheptulose 7-phosphate + C00118_D-Glyceraldehyde 3-phosphate <=> C00231_D-Xylulose 5-phosphate + C00117_D-Ribose 5-phosphate | cytoplasmic | 2.2.1.1 | XP_025334697.1 | -
D-Ribose 5-phosphate <=> D-Ribulose 5-phosphate | C00117_D-Ribose 5-phosphate <=> C00199_D-Ribulose 5-phosphate | cytoplasmic | 5.3.1.6 | XP_025335506.1 | -
D-Ribulose 5-phosphate <=> D-Xylulose 5-phosphate | C00199_D-Ribulose 5-phosphate <=> C00231_D-Xylulose 5-phosphate | cytoplasmic | 5.1.3.1 | XP_025334949.1 | -
beta-D-Fructose 6-phosphate + D-Glyceraldehyde 3-phosphate <=> D-Erythrose 4-phosphate + D-Xylulose 5-phosphate | C05345_beta-D-Fructose 6-phosphate + C00118_D-Glyceraldehyde 3-phosphate <=> C00279_D-Erythrose 4-phosphate + C00231_D-Xylulose 5-phosphate | cytoplasmic | 2.2.1.1 | XP_025334697.1 | -
Sedoheptulose 7-phosphate + D-Glyceraldehyde 3-phosphate <=> D-Erythrose 4-phosphate + beta-D-Fructose 6-phosphate | C05382_Sedoheptulose 7-phosphate + C00118_D-Glyceraldehyde 3-phosphate <=> C00279_D-Erythrose 4-phosphate + C05345_beta-D-Fructose 6-phosphate | cytoplasmic | 2.2.1.2 | XP_025337060.1 | -
Phosphoenolpyruvate + D-Erythrose 4-phosphate + H2O => 2-Dehydro-3-deoxy-D-arabino-heptonate 7-phosphate + Orthophosphate | C00074_Phosphoenolpyruvate + C00279_D-Erythrose 4-phosphate + C00001 => C04691_2-Dehydro-3-deoxy-D-arabino-heptonate 7-phosphate + C00009_Orthophosphate | cytoplasmic | 2.5.1.54 | XP_025336206.1 or XP_025337872.1 | -
2-Dehydro-3-deoxy-D-arabino-heptonate 7-phosphate => 3-Dehydroquinate + Orthophosphate | C04691_2-Dehydro-3-deoxy-D-arabino-heptonate 7-phosphate => C00944_3-Dehydroquinate + C00009_Orthophosphate | cytoplasmic | 4.2.3.4 | XP_025336072.1 | -
3-Dehydroquinate => 3-Dehydroshikimate + H2O | C00944_3-Dehydroquinate => C02637_3-Dehydroshikimate + C00001 | cytoplasmic | 4.2.1.10 | XP_025336072.1 or XP_025338638.1 | -
Homoisocitrate <=> (Z)-But-1-ene-1,2,4-tricarboxylate + H2O | C05662_Homoisocitrate <=> C04002_(Z)-But-1-ene-1,2,4-tricarboxylate + C00001 | cytoplasmic | 4.2.1.114, 4.2.1.36 | XP_025338259.1 | -
O-Phospho-L-serine + H2O => L-Serine + Orthophosphate | C01005_O-Phospho-L-serine + C00001 => C00065_L-Serine + C00009_Orthophosphate | cytoplasmic | 3.1.3.3 | XP_025338986.1 | -
L-Serine + Indoleglycerol phosphate => L-Tryptophan + D-Glyceraldehyde 3-phosphate + H2O | C00065_L-Serine + C03506_Indoleglycerol phosphate => C00078_L-Tryptophan + C00118_D-Glyceraldehyde 3-phosphate + C00001 | cytoplasmic | 4.2.1.20 | XP_025339135.1 | -
Phosphoribosyl-AMP + H2O <=> 5-(5-Phospho-D-ribosylaminoformimino)-1-(5-phosphoribosyl)-imidazole-4-carboxamide | C02741_Phosphoribosyl-AMP + C00001 <=> C04896_5-(5-Phospho-D-ribosylaminoformimino)-1-(5-phosphoribosyl)-imidazole-4-carboxamide | cytoplasmic | 3.5.4.19 | XP_025334566.1 | -
5-(5-Phospho-D-ribosylaminoformimino)-1-(5-phosphoribosyl)-imidazole-4-carboxamide <=> N-(5'-Phospho-D-1'-ribulosylformimino)-5-amino-1-(5''-phospho-D-ribosyl)-4-imidazolecarboxamide | C04896_5-(5-Phospho-D-ribosylaminoformimino)-1-(5-phosphoribosyl)-imidazole-4-carboxamide <=> C04916_N-(5'-Phospho-D-1'-ribulosylformimino)-5-amino-1-(5''-phospho-D-ribosyl)-4-imidazolecarboxamide | cytoplasmic | 5.3.1.16 | - | -
L-Histidinol phosphate + H2O => L-Histidinol + Orthophosphate | C01100_L-Histidinol phosphate + C00001 => C00860_L-Histidinol + C00009_Orthophosphate | cytoplasmic | 3.1.3.15 | XP_025336138.1 | -
L-Serine + L-Homocysteine <=> L-Cystathionine + H2O | C00155_L-Homocysteine + C00065_L-Serine <=> C02291_L-Cystathionine + C00001 | cytoplasmic | 4.2.1.22 | XP_025335945.1 | -
L-Aspartate 4-semialdehyde + Pyruvate <=> (2S,4S)-4-Hydroxy-2,3,4,5-tetrahydrodipicolinate + H2O | C00441_L-Aspartate 4-semialdehyde + C00022_Pyruvate <=> C20258_(2S,4S)-4-Hydroxy-2,3,4,5-tetrahydrodipicolinate + C00001 | cytoplasmic | 4.3.3.7 | XP_025338062.1 | -
(R)-2-Hydroxybutane-1,2,4-tricarboxylate + CoA => Acetyl-CoA + H2O + 2-Oxoglutarate | C00024_Acetyl-CoA + C00026_2-Oxoglutarate + C00001 => C00010_CoA + C01251_(R)-2-Hydroxybutane-1,2,4-tricarboxylate | cytoplasmic | - | XP_025334802.1 or XP_025335660.1 | -
(R)-2-Hydroxybutane-1,2,4-tricarboxylate <=> (Z)-But-1-ene-1,2,4-tricarboxylate + H2O | C01251_(R)-2-Hydroxybutane-1,2,4-tricarboxylate <=> C04002_(Z)-But-1-ene-1,2,4-tricarboxylate + C00001 | cytoplasmic | 4.2.1.114 | XP_025338209.1 | -
5,10-Methylenetetrahydrofolate + Glycine + H2O <=> Tetrahydrofolate + L-Serine | C00037_Glycine + C00143_5,10-Methylenetetrahydrofolate + C00001 <=> C00101_Tetrahydrofolate + C00065_L-Serine | cytoplasmic | 2.1.2.1 | XP_025337057.1 or XP_025337781.1 | -
L-Serine => Pyruvate + Ammonia | C00065_L-Serine => C00014_Ammonia + C00022_Pyruvate | cytoplasmic | 4.3.1.19 | XP_025335638.1 or XP_025338870.1 or XP_025338968.1 | -
ATP + L-Glutamate + Ammonia => ADP + Orthophosphate + L-Glutamine | C00014_Ammonia + C00002_ATP + C00025_L-Glutamate => C00008_ADP + C00064_L-Glutamine + C00009_Orthophosphate | cytoplasmic | 6.3.1.2 | XP_025334396.1 | -
Chorismate + L-Glutamine => Anthranilate + Pyruvate + L-Glutamate | C00251_Chorismate + C00064_L-Glutamine => C00108_Anthranilate + C00022_Pyruvate + C00025_L-Glutamate | cytoplasmic | 4.1.3.27 | XP_025336855.1 or XP_025337896.1 | -
L-Cystathionine + H2O <=> L-Homocysteine + Ammonia + Pyruvate | C02291_L-Cystathionine + C00001 <=> C00155_L-Homocysteine + C00014_Ammonia + C00022_Pyruvate | cytoplasmic | 4.4.1.13 | XP_025338161.1 | -
Chorismate + Ammonia => Anthranilate + Pyruvate + H2O | C00014_Ammonia + C00251_Chorismate => C00108_Anthranilate + C00022_Pyruvate + C00001 | cytoplasmic | 4.1.3.27 | XP_025336855.1 or XP_025337896.1 | -
L-Arginine + H2O <=> L-Ornithine + Urea | C00062_L-Arginine + C00001 <=> C00086_Urea + C00077_L-Ornithine | cytoplasmic | 3.5.3.1 | XP_025339339.1 | -
Carbamoyl phosphate + L-Ornithine => Orthophosphate + L-Citrulline | C00077_L-Ornithine + C00169_Carbamoyl phosphate => C00009_Orthophosphate + C00327_L-Citrulline | cytoplasmic | 2.1.3.3 | XP_025335778.1 | -
ATP + L-Citrulline + L-Aspartate => AMP + Diphosphate + N-(L-Arginino)succinate | C00049_L-Aspartate + C00002_ATP + C00327_L-Citrulline => C00020_AMP + C03406_N-(L-Arginino)succinate + C00013_Diphosphate | cytoplasmic | 6.3.4.5 | XP_025337665.1 | -
ATP + D-Ribose 5-phosphate <=> AMP + 5-Phospho-alpha-D-ribose 1-diphosphate | C00002_ATP + C00117_D-Ribose 5-phosphate <=> C00020_AMP + C00119_5-Phospho-alpha-D-ribose 1-diphosphate | cytoplasmic | 2.7.6.1 | XP_025335664.1 or XP_025336479.1 or XP_025338274.1 or XP_025339261.1 | -
1-(5-Phospho-D-ribosyl)-ATP + Diphosphate => ATP + 5-Phospho-alpha-D-ribose 1-diphosphate | C00002_ATP + C00119_5-Phospho-alpha-D-ribose 1-diphosphate => C00013_Diphosphate + C02739_1-(5-Phospho-D-ribosyl)-ATP | cytoplasmic | 2.4.2.17 | XP_025337079.1 | -
1-(5-Phospho-D-ribosyl)-ATP + H2O => Phosphoribosyl-AMP + Diphosphate | C02739_1-(5-Phospho-D-ribosyl)-ATP + C00001 => C02741_Phosphoribosyl-AMP + C00013_Diphosphate | cytoplasmic | 3.6.1.31 | XP_025334566.1 | -
N-(5-Phospho-D-ribosyl)anthranilate + Diphosphate => Anthranilate + 5-Phospho-alpha-D-ribose 1-diphosphate | C00108_Anthranilate + C00119_5-Phospho-alpha-D-ribose 1-diphosphate => C04302_N-(5-Phospho-D-ribosyl)anthranilate + C00013_Diphosphate | cytoplasmic | 2.4.2.18 | XP_025337772.1 | -
N-(5-Phospho-D-ribosyl)anthranilate <=> 1-(2-Carboxyphenylamino)-1-deoxy-D-ribulose 5-phosphate | C04302_N-(5-Phospho-D-ribosyl)anthranilate <=> C01302_1-(2-Carboxyphenylamino)-1-deoxy-D-ribulose 5-phosphate | cytoplasmic | 5.3.1.24 | - | -
1-(2-Carboxyphenylamino)-1-deoxy-D-ribulose 5-phosphate => H2O + CO2 + Indoleglycerol phosphate | C01302_1-(2-Carboxyphenylamino)-1-deoxy-D-ribulose 5-phosphate => C03506_Indoleglycerol phosphate + C00001 + C00011 | cytoplasmic | 1.1.1.50 | XP_025338347.1 or XP_025338697.1 or XP_025339066.1 or XP_025339087.1 | -
L-Cystathionine + H2O => L-Cysteine + Ammonia + 2-Oxobutanoate | C02291_L-Cystathionine + C00001 => C00097_L-Cysteine + C00014_Ammonia + C00109_2-Oxobutanoate | cytoplasmic | 4.4.1.1 | XP_025335518.1 | -
ATP + L-Aspartate + Ammonia => AMP + Diphosphate + L-Asparagine | C00049_L-Aspartate + C00014_Ammonia + C00002_ATP => C00152_L-Asparagine + C00020_AMP + C00013_Diphosphate | cytoplasmic | 6.3.1.1, 6.3.5.4 | XP_025337486.1 or XP_025337925.1 | -
O-Succinyl-L-homoserine + L-Cysteine <=> L-Cystathionine + Succinate | C00097_L-Cysteine + C01118_O-Succinyl-L-homoserine <=> C00042_Succinate + C02291_L-Cystathionine | cytoplasmic | 2.5.1.48 | XP_025339025.1 | -
ATP + L-Aspartate + L-Glutamine + H2O => AMP + Diphosphate + L-Asparagine + L-Glutamate | C00049_L-Aspartate + C00002_ATP + C00064_L-Glutamine + C00001 => C00152_L-Asparagine + C00020_AMP + C00025_L-Glutamate + C00013_Diphosphate | cytoplasmic | 6.3.5.4 | XP_025337486.1 or XP_025337925.1 | -
L-Histidinol phosphate + 2-Oxoglutarate <=> 3-(Imidazol-4-yl)-2-oxopropyl phosphate + L-Glutamate | C00026_2-Oxoglutarate + C01100_L-Histidinol phosphate <=> C00025_L-Glutamate + C01267_3-(Imidazol-4-yl)-2-oxopropyl phosphate | cytoplasmic | 2.6.1.9 | XP_025334622.1 | -
O-Phospho-L-serine + 2-Oxoglutarate <=> 3-Phosphonooxypyruvate + L-Glutamate | C01005_O-Phospho-L-serine + C00026_2-Oxoglutarate <=> C03232_3-Phosphonooxypyruvate + C00025_L-Glutamate | cytoplasmic | 2.6.1.52 | XP_025338970.1 | -
L-Glutamate + N-Acetylornithine <=> N-Acetyl-L-glutamate + L-Ornithine | C00437_N-Acetylornithine + C00025_L-Glutamate <=> C00624_N-Acetyl-L-glutamate + C00077_L-Ornithine | cytoplasmic | 2.3.1.35 | XP_025335884.1 | -
N-(5'-Phospho-D-1'-ribulosylformimino)-5-amino-1-(5''-phospho-D-ribosyl)-4-imidazolecarboxamide + L-Glutamine => D-erythro-1-(Imidazol-4-yl)glycerol 3-phosphate + 1-(5'-Phosphoribosyl)-5-amino-4-imidazolecarboxamide + L-Glutamate | C04666_D-erythro-1-(Imidazol-4-yl)glycerol 3-phosphate + C00025_L-Glutamate + C04677_1-(5'-Phosphoribosyl)-5-amino-4-imidazolecarboxamide => C04916_N-(5'-Phospho-D-1'-ribulosylformimino)-5-amino-1-(5''-phospho-D-ribosyl)-4-imidazolecarboxamide + C00064_L-Glutamine | cytoplasmic | 4.3.2.10 | XP_025337865.1 | -
L-Phenylalanine + 2-Oxoglutarate <=> Phenylpyruvate + L-Glutamate | C00026_2-Oxoglutarate + C00079_L-Phenylalanine <=> C00166_Phenylpyruvate + C00025_L-Glutamate | cytoplasmic | 2.6.1.57, 2.6.1.5, 2.6.1.1, 2.6.1.9 | XP_025334622.1 or XP_025338163.1 or XP_025339021.1 | -
L-Tyrosine + 2-Oxoglutarate <=> 3-(4-Hydroxyphenyl)pyruvate + L-Glutamate | C00082_L-Tyrosine + C00026_2-Oxoglutarate <=> C01179_3-(4-Hydroxyphenyl)pyruvate + C00025_L-Glutamate | cytoplasmic | 2.6.1.57, 2.6.1.5, 2.6.1.1, 2.6.1.9 | XP_025334622.1 or XP_025338163.1 or XP_025339021.1 | -
2-Oxoglutarate + L-Valine <=> L-Glutamate + 3-Methyl-2-oxobutanoic acid | C00183_L-Valine + C00026_2-Oxoglutarate <=> C00141_3-Methyl-2-oxobutanoic acid + C00025_L-Glutamate | cytoplasmic | 2.6.1.42, 2.6.1.6 | XP_025337526.1 | -
Acetyl-CoA + L-Glutamate => CoA + N-Acetyl-L-glutamate | C00024_Acetyl-CoA + C00025_L-Glutamate => C00010_CoA + C00624_N-Acetyl-L-glutamate | cytoplasmic | 2.3.1.1 | XP_025335884.1 | -
L-Leucine + 2-Oxoglutarate <=> 4-Methyl-2-oxopentanoate + L-Glutamate | C00123_L-Leucine + C00026_2-Oxoglutarate <=> C00233_4-Methyl-2-oxopentanoate + C00025_L-Glutamate | cytoplasmic | 2.6.1.42, 2.6.1.67, 2.6.1.6 | XP_025337526.1 | -
L-2-Aminoadipate + 2-Oxoglutarate <=> 2-Oxoadipate + L-Glutamate | C00956_L-2-Aminoadipate + C00026_2-Oxoglutarate <=> C00322_2-Oxoadipate + C00025_L-Glutamate | cytoplasmic | 2.6.1.39 | XP_025338163.1 | -
L-Aspartate + 2-Oxoglutarate <=> Oxaloacetate + L-Glutamate | C00049_L-Aspartate + C00026_2-Oxoglutarate <=> C00036_Oxaloacetate + C00025_L-Glutamate | cytoplasmic | 2.6.1.1 | - | -
Oxaloacetate + L-Arogenate <=> L-Aspartate + Prephenate | C00036_Oxaloacetate + C00826_L-Arogenate <=> C00049_L-Aspartate + C00254_Prephenate | cytoplasmic | 2.6.1.57, 2.6.1.78 | XP_025338163.1 | -
ATP + L-Aspartate => ADP + 4-Phospho-L-aspartate | C00049_L-Aspartate + C00002_ATP => C00008_ADP + C03082_4-Phospho-L-aspartate | cytoplasmic | 2.7.2.4 | XP_025339019.1 | -
Prephenate => Phenylpyruvate + H2O + CO2 | C00254_Prephenate => C00166_Phenylpyruvate + C00001 + C00011 | cytoplasmic | 4.2.1.91, 4.2.1.51 | XP_025336561.1 or XP_025338209.1 or XP_025338697.1 | -
H2O + Acetyl-CoA + Oxaloacetate => CoA + Citrate | C00024_Acetyl-CoA + C00036_Oxaloacetate + C00001 => C00158_Citrate + C00010_CoA | cytoplasmic | 2.3.3.3, 2.3.3.1 | XP_025338521.1 | -
N-(L-Arginino)succinate <=> Fumarate + L-Arginine | C03406_N-(L-Arginino)succinate <=> C00062_L-Arginine + C00122_Fumarate | cytoplasmic | 4.3.2.1 | XP_025336141.1 | -
2 Pyruvate => CO2 + (S)-2-Acetolactate | 2 C00022_Pyruvate => C06010_(S)-2-Acetolactate + C00011 | cytoplasmic | 2.2.1.6 | XP_025338499.1 or XP_025339501.1 | -
(S)-2-Acetolactate <=> 3-Hydroxy-3-methyl-2-oxobutanoic acid | C06010_(S)-2-Acetolactate <=> C04181_3-Hydroxy-3-methyl-2-oxobutanoic acid | cytoplasmic | 5.4.99.3 | XP_025334545.1 | -
5-Methyltetrahydropteroyltri-L-glutamate + L-Homocysteine <=> Tetrahydropteroyltri-L-glutamate + L-Methionine | C04489_5-Methyltetrahydropteroyltri-L-glutamate + C00155_L-Homocysteine <=> C04144_Tetrahydropteroyltri-L-glutamate + C00073_L-Methionine | cytoplasmic | 2.1.1.14 | XP_025336857.1 | -
5-Methyltetrahydrofolate + L-Homocysteine <=> Tetrahydrofolate + L-Methionine | C00155_L-Homocysteine + C00440_5-Methyltetrahydrofolate <=> C00101_Tetrahydrofolate + C00073_L-Methionine | cytoplasmic | 2.1.1.13 | XP_025334842.1 or XP_025334970.1 or XP_025336496.1 or XP_025336598.1 or XP_025336610.1 or XP_025336810.1 or XP_025336830.1 or XP_025337276.1 or XP_025338299.1 or XP_025338491.1 or XP_025338774.1 or XP_025338937.1 | -
ATP + Shikimate => ADP + Shikimate 3-phosphate | C00002_ATP + C00493_Shikimate => C00008_ADP + C03175_Shikimate 3-phosphate | cytoplasmic | 2.7.1.71 | XP_025336072.1 | -
L-2-Aminoadipate + NADPH + H+ + ATP => L-2-Aminoadipate 6-semialdehyde + NADP+ + AMP + Diphosphate | C00956_L-2-Aminoadipate + C00005_NADPH + C00002_ATP + C00080_H+ => C04076_L-2-Aminoadipate 6-semialdehyde + C00020_AMP + C00006_NADP+ + C00013_Diphosphate | cytoplasmic | - | XP_025339067.1 | -
(S)-1-Pyrroline-5-carboxylate + NADPH + H+ => L-Proline + NADP+ | C00005_NADPH + C00080_H+ + C03912_(S)-1-Pyrroline-5-carboxylate => C00148_L-Proline + C00006_NADP+ | cytoplasmic | 1.5.1.2 | XP_025334601.1 | -
L-Glutamate 5-semialdehyde => (S)-1-Pyrroline-5-carboxylate + H2O | C01165_L-Glutamate 5-semialdehyde => C03912_(S)-1-Pyrroline-5-carboxylate + C00001 | cytoplasmic | - | - | -
Isocitrate + NAD+ => 2-Oxoglutarate + CO2 + NADH + H+ | C00003_NAD+ + C00311_Isocitrate => C00026_2-Oxoglutarate + C00004_NADH + C00080_H+ + C00011 | cytoplasmic | 1.1.1.286, 1.1.1.41 | XP_025338627.1 or XP_025339287.1 | -
5-O-(1-Carboxyvinyl)-3-phosphoshikimate => Chorismate + Orthophosphate | C01269_5-O-(1-Carboxyvinyl)-3-phosphoshikimate => C00251_Chorismate + C00009_Orthophosphate | cytoplasmic | 4.2.3.5 | XP_025335297.1 | -
Chorismate => Prephenate | C00251_Chorismate => C00254_Prephenate | cytoplasmic | 5.4.99.5 | XP_025337836.1 | -
L-Threonine => Glycine + Acetaldehyde | C00188_L-Threonine => C00037_Glycine + C00084_Acetaldehyde | cytoplasmic | 4.1.2.48, 4.1.2.5 | XP_025335803.1 or XP_025336015.1 | -
L-Threonine => 2-Oxobutanoate + Ammonia | C00188_L-Threonine => C00014_Ammonia + C00109_2-Oxobutanoate | cytoplasmic | 4.3.1.19 | XP_025335638.1 or XP_025338870.1 or XP_025338968.1 | -
L-Serine => Pyruvate + Ammonia | C00065_L-Serine => C00014_Ammonia + C00022_Pyruvate | peroxisome | 4.3.1.17 | XP_025335638.1 or XP_025338870.1 or XP_025338968.1 | -
H2O + Acetyl-CoA + Oxaloacetate => CoA + Citrate | C00036_Oxaloacetate + C00001 + C00024_Acetyl-CoA => C00010_CoA + C00158_Citrate | peroxisome | 2.3.3.3, 2.3.3.1 | XP_025338521.1 | -
(2R,3S)-3-Isopropylmalate <=> alpha-Isopropylmalate | C04411_(2R,3S)-3-Isopropylmalate <=> C02504_alpha-Isopropylmalate | cytoplasmic | 4.2.1.33 | XP_025335797.1 | -
O-Acetyl-L-serine + Hydrogen sulfide => L-Cysteine + Acetate | C00283_Hydrogen sulfide + C00979_O-Acetyl-L-serine => C00097_L-Cysteine + C00033_Acetate | cytoplasmic | 2.5.1.65, 2.5.1.47 | XP_025334605.1 | -
O-Phospho-L-serine + Hydrogen sulfide => L-Cysteine + Orthophosphate | C00283_Hydrogen sulfide + C01005_O-Phospho-L-serine => C00097_L-Cysteine + C00009_Orthophosphate | cytoplasmic | 2.5.1.65, 2.5.1.47 | XP_025334605.1 | -
(R)-2,3-Dihydroxy-3-methylpentanoate + NADP+ <=> (R)-3-Hydroxy-3-methyl-2-oxopentanoate + NADPH + H+ | C06007_(R)-2,3-Dihydroxy-3-methylpentanoate + C00006_NADP+ <=> C00005_NADPH + C14463_(R)-3-Hydroxy-3-methyl-2-oxopentanoate + C00080_H+ | mitochondria | - | XP_025334545.1 | -
(R)-2,3-Dihydroxy-3-methylbutanoate + NADP+ <=> 3-Hydroxy-3-methyl-2-oxobutanoic acid + NADPH + H+ | C04272_(R)-2,3-Dihydroxy-3-methylbutanoate + C00006_NADP+ <=> C00005_NADPH + C00080_H+ + C04181_3-Hydroxy-3-methyl-2-oxobutanoic acid | mitochondria | - | XP_025334545.1 | -
Isocitrate + NADP+ <=> 2-Oxoglutarate + CO2 + NADPH + H+ | C00311_Isocitrate + C00006_NADP+ <=> C00005_NADPH + C00011 + C00080_H+ + C00026_2-Oxoglutarate | mitochondria | 1.1.1.42 | XP_025335034.1 or XP_025338902.1 | -
Pyruvate + 2-Oxobutanoate <=> (S)-2-Aceto-2-hydroxybutanoate + CO2 | C00109_2-Oxobutanoate + C00022_Pyruvate <=> C00011 + C06006_(S)-2-Aceto-2-hydroxybutanoate | mitochondria | 2.2.1.6 | XP_025338499.1 or XP_025339501.1 | -
(S)-2-Aceto-2-hydroxybutanoate <=> (R)-3-Hydroxy-3-methyl-2-oxopentanoate | C06006_(S)-2-Aceto-2-hydroxybutanoate <=> C14463_(R)-3-Hydroxy-3-methyl-2-oxopentanoate | mitochondria | 1.1.1.86 | XP_025334545.1 | -
L-Isoleucine + 2-Oxoglutarate <=> (S)-3-Methyl-2-oxopentanoic acid + L-Glutamate | C00407_L-Isoleucine + C00026_2-Oxoglutarate <=> C00671_(S)-3-Methyl-2-oxopentanoic acid + C00025_L-Glutamate | mitochondria | 2.6.1.42 | XP_025337526.1 | -
N-(5'-Phospho-D-1'-ribulosylformimino)-5-amino-1-(5''-phospho-D-ribosyl)-4-imidazolecarboxamide + L-Glutamine => D-erythro-1-(Imidazol-4-yl)glycerol 3-phosphate + 1-(5'-Phosphoribosyl)-5-amino-4-imidazolecarboxamide + L-Glutamate | C04666_D-erythro-1-(Imidazol-4-yl)glycerol 3-phosphate + C00025_L-Glutamate + C04677_1-(5'-Phosphoribosyl)-5-amino-4-imidazolecarboxamide => C04916_N-(5'-Phospho-D-1'-ribulosylformimino)-5-amino-1-(5''-phospho-D-ribosyl)-4-imidazolecarboxamide + C00064_L-Glutamine | mitochondria | 4.3.2.10 | XP_025337865.1 | -
2-Oxoglutarate + L-Valine <=> L-Glutamate + 3-Methyl-2-oxobutanoic acid | C00026_2-Oxoglutarate + C00183_L-Valine <=> C00025_L-Glutamate + C00141_3-Methyl-2-oxobutanoic acid | mitochondria | 2.6.1.6, 2.6.1.42 | XP_025337526.1 | -
L-Alanine + 2-Oxoglutarate <=> Pyruvate + L-Glutamate | C00041_L-Alanine + C00026_2-Oxoglutarate <=> C00025_L-Glutamate + C00022_Pyruvate | mitochondria | 2.6.1.2 | XP_025338220.1 | -
ATP + Pyruvate + H+ + HCO3- <=> Orthophosphate + ADP + Oxaloacetate | C00002_ATP + C00080_H+ + C00288_HCO3- + C00022_Pyruvate <=> C00008_ADP + C00009_Orthophosphate + C00036_Oxaloacetate | mitochondria | 6.4.1.1 | XP_025337036.1 | -
H2O + Acetyl-CoA + Oxaloacetate => CoA + Citrate | C00001 + C00036_Oxaloacetate + C00024_Acetyl-CoA => C00158_Citrate + C00010_CoA | mitochondria | 2.3.3.16, 2.3.3.3, 2.3.3.1 | XP_025338521.1 | -
Citrate => Isocitrate | C00158_Citrate => C00311_Isocitrate | mitochondria | 4.2.1.3 | XP_025336561.1 or XP_025338209.1 or XP_025338697.1 | -
Isocitrate + NAD+ => 2-Oxoglutarate + CO2 + NADH + H+ | C00003_NAD+ + C00311_Isocitrate => C00011 + C00080_H+ + C00026_2-Oxoglutarate + C00004_NADH | mitochondria | 1.1.1.41 | XP_025338627.1 or XP_025339287.1 | -
L-Aspartate + 2-Oxoglutarate <=> Oxaloacetate + L-Glutamate | C00049_L-Aspartate + C00026_2-Oxoglutarate <=> C00025_L-Glutamate + C00036_Oxaloacetate | mitochondria | 2.6.1.1 | - | -
Acetyl-CoA + 3-Methyl-2-oxobutanoic acid + H2O => alpha-Isopropylmalate + CoA | C00001 + C00141_3-Methyl-2-oxobutanoic acid + C00024_Acetyl-CoA => C02504_alpha-Isopropylmalate + C00010_CoA | mitochondria | 2.3.3.13 | XP_025336458.1 | -
2-Phospho-D-glycerate <=> 3-Phospho-D-glycerate | C00631_2-Phospho-D-glycerate <=> C00197_3-Phospho-D-glycerate | cytoplasmic | 5.4.2.12, 5.4.2.11 | XP_025339156.1 or XP_025339362.1 | -
L-Threonine => 2-Oxobutanoate + Ammonia | C00188_L-Threonine => C00109_2-Oxobutanoate + C00014_Ammonia | mitochondria | 4.3.1.19 | XP_025335638.1 or XP_025338870.1 or XP_025338968.1 | -
(R)-2,3-Dihydroxy-3-methylpentanoate => (S)-3-Methyl-2-oxopentanoic acid + H2O | C06007_(R)-2,3-Dihydroxy-3-methylpentanoate => C00671_(S)-3-Methyl-2-oxopentanoic acid + C00001 | mitochondria | 4.2.1.9 | XP_025335663.1 | -
5,10-Methylenetetrahydrofolate + Glycine + H2O <=> Tetrahydrofolate + L-Serine | C00037_Glycine + C00001 + C00143_5,10-Methylenetetrahydrofolate <=> C00065_L-Serine + C00101_Tetrahydrofolate | mitochondria | 2.1.2.1 | XP_025337057.1 or XP_025337781.1 | -
L-Serine => Pyruvate + Ammonia | C00065_L-Serine => C00022_Pyruvate + C00014_Ammonia | mitochondria | 4.3.1.19 | XP_025335638.1 or XP_025338870.1 or XP_025338968.1 | -
D-erythro-1-(Imidazol-4-yl)glycerol 3-phosphate => 3-(Imidazol-4-yl)-2-oxopropyl phosphate + H2O | C04666_D-erythro-1-(Imidazol-4-yl)glycerol 3-phosphate => C01267_3-(Imidazol-4-yl)-2-oxopropyl phosphate + C00001 | cytoplasmic | 4.2.1.19 | XP_025336561.1 or XP_025338209.1 or XP_025338697.1 | -
(R)-2,3-Dihydroxy-3-methylbutanoate => H2O + 3-Methyl-2-oxobutanoic acid | C04272_(R)-2,3-Dihydroxy-3-methylbutanoate => C00141_3-Methyl-2-oxobutanoic acid + C00001 | cytoplasmic | 4.2.1.9 | XP_025335663.1 | -

Subsystem: Biosynthesis of amino acids